Cardiolipin Biosynthesis CL(10:0/12:0/i-14:0/a-21:0) (SMP0176828, PW178520)

Organism: Homo sapiens
Category: Metabolite Pathway / Metabolic

Description
Cardiolipin (CL) is an important component of the inner mitochondrial membrane where it constitutes about 20% of the total lipid composition. It is essential for the optimal function of numerous enzymes that are involved in mitochondrial energy metabolism (Wikipedia). Cardiolipin biosynthesis occurs mainly in the mitochondria, but there also exists an alternative synthesis route for CDP-diacylglycerol that takes place in the endoplasmic reticulum. This second route may supplement this pathway. All membrane-localized enzymes are coloured dark green in the image. First, dihydroxyacetone phosphate (or glycerone phosphate) from glycolysis is used by the cytosolic enzyme glycerol-3-phosphate dehydrogenase [NAD(+)] to synthesize sn-glycerol 3-phosphate. Second, the mitochondrial outer membrane enzyme glycerol-3-phosphate acyltransferase esterifies an acyl-group to the sn-1 position of sn-glycerol 3-phosphate to form 1-acyl-sn-glycerol 3-phosphate (lysophosphatidic acid or LPA). Third, the enzyme 1-acyl-sn-glycerol-3-phosphate acyltransferase converts LPA into phosphatidic acid (PA or 1,2-diacyl-sn-glycerol 3-phosphate) by esterifying an acyl-group to the sn-2 position of the glycerol backbone. PA is then transferred to the inner mitochondrial membrane to continue cardiolipin synthesis. Fourth, magnesium-dependent phosphatidate cytidylyltransferase catalyzes the conversion of PA into CDP-diacylglycerol. Fifth, CDP-diacylglycerol--glycerol-3-phosphate 3-phosphatidyltransferase synthesizes phosphatidylglycerophosphate (PGP). Sixth, phosphatidylglycerophosphatase and protein-tyrosine phosphatase dephosphorylates PGP to form phosphatidylglycerol (PG). Last, cardiolipin synthase catalyzes the synthesis of cardiolipin by transferring a phosphatidyl group from a second CDP-diacylglycerol to PG. It requires a divalent metal cation cofactor.

Proteins
Glycerol-3-phosphate dehydrogenase [NAD(+)], cytoplasmic (GPD1, P21695); 1-Acyl-sn-glycerol-3-phosphate acyltransferase epsilon (AGPAT5, Q9NUQ2); Phosphatidate cytidylyltransferase 2 (CDS2, O95674); CDP-diacylglycerol--glycerol-3-phosphate 3-phosphatidyltransferase, mitochondrial (PGS1, Q32NB8); Phosphatidylglycerophosphatase and protein-tyrosine phosphatase 1 (PTPMT1, Q8WUK0); Cardiolipin synthase (CRLS1, Q9UJA2); Glycerol-3-phosphate acyltransferase

Genes in the diagram
GPAM

Metabolites
CDP-DG(10:0/12:0); CDP-DG(i-14:0/a-21:0); Coenzyme A; Cytidine monophosphate; Cytidine triphosphate; Decanoyl-CoA; Dihydroxyacetone phosphate; Glycerol 3-phosphate; Hydrogen Ion; Lauroyl-CoA; LysoPA(10:0/0:0); NAD; NADH; PA(10:0/12:0); PG(16:0/16:0); PGP(10:0/12:0); Phosphate; Pyrophosphate; Water

Reactions among these elements
1. Dihydroxyacetone phosphate + NADH => Glycerol 3-phosphate + NAD; catalyst: Glycerol-3-phosphate dehydrogenase [NAD(+)], cytoplasmic (GPD1)
2. Decanoyl-CoA + Glycerol 3-phosphate => Coenzyme A + LysoPA(10:0/0:0); catalyst: Glycerol-3-phosphate acyltransferase (GPAM), glycerol-3-phosphate acyltransferase
3. LysoPA(10:0/0:0) + Lauroyl-CoA => Coenzyme A + PA(10:0/12:0); catalyst: 1-Acyl-sn-glycerol-3-phosphate acyltransferase epsilon

References
PMID 16678169, PMID 21173190, PMID 22409430, PMID 18238778, PMID 16460752, PMID 24549054, PMID 7772607, PMID 14702039, PMID 17974005